Transport in Homo sapiens (part 7 of 11)
Subsystem of Generic genome-scale metabolic model of Homo sapiens (vttresearch/Comp2GPR), a genome-scale metabolic model of Homo sapiens. It holds 1737 reactions and 338 genes.
The model file names no subsystems; reactions are grouped by the subsystem or pathway that their identifiers have in BiGG, VMH, KEGG or MetaCyc, so a group may be only a fragment of its pathway.

- homoserine [cytosol] + tryptophan [extracellular] ⇌ homoserine [extracellular] + tryptophan [cytosol]. transport of homoserine and tryptophan (cytosol to extracellular), encoded by SLC3A2 and SLC7A5. PMID 14770309, 14770310. MetaNetX MNXR105569.
- homoserine [cytosol] + phenylalanine [extracellular] ⇌ homoserine [extracellular] + phenylalanine [cytosol]. transport of homoserine and phenylalanine (cytosol to extracellular), encoded by SLC3A2 and SLC7A5. PMID 14770309, 14770310. MetaNetX MNXR105572.
- homoserine [cytosol] + tyrosine [extracellular] ⇌ homoserine [extracellular] + tyrosine [cytosol]. transport of homoserine and tyrosine (cytosol to extracellular), encoded by SLC3A2 and SLC7A5. PMID 14770309, 14770310. MetaNetX MNXR105579.
- homoserine [cytosol] + leucine [extracellular] ⇌ homoserine [extracellular] + leucine [cytosol]. transport of homoserine and leucine (cytosol to extracellular), encoded by SLC3A2 and SLC7A5. PMID 14770309, 14770310. MetaNetX MNXR105591.
- homoserine [cytosol] + proline [extracellular] ⇌ homoserine [extracellular] + proline [cytosol]. transport of homoserine and proline (cytosol to extracellular), no gene assigned. PMID 14770309, 14770310. MetaNetX MNXR105595.
- homoserine [cytosol] + valine [extracellular] ⇌ homoserine [extracellular] + valine [cytosol]. transport of homoserine and valine (cytosol to extracellular), encoded by SLC3A2 and SLC7A5. PMID 14770309, 14770310. MetaNetX MNXR105602.
- homoserine [cytosol] + threonine [extracellular] ⇌ homoserine [extracellular] + threonine [cytosol]. transport of homoserine and threonine (cytosol to extracellular), no gene assigned. PMID 14770309, 14770310. MetaNetX MNXR105604.
- glycine [cytosol] + homoserine [extracellular] + Na+ [extracellular] → glycine [extracellular] + homoserine [cytosol] + Na+ [cytosol]. transport of glycine and homoserine (cytosol to extracellular), no gene assigned. PMID 14770309, 14770310. MetaNetX MNXR105794.
- glycine [extracellular] + leucine [cytosol] + Na+ [extracellular] → glycine [cytosol] + leucine [extracellular] + Na+ [cytosol]. transport of glycine and leucine (cytosol to extracellular), encoded by (SLC3A2 and SLC7A6) or (SLC3A2 and SLC7A5). PMID 14770309, 14770310. MetaNetX MNXR105622.
- glycine [cytosol] + leucine [extracellular] + Na+ [extracellular] → glycine [extracellular] + leucine [cytosol] + Na+ [cytosol]. transport of glycine and leucine (cytosol to extracellular), encoded by SLC3A2 and SLC7A6. PMID 14770309, 14770310. MetaNetX MNXR105729.
- glycine [extracellular] + Na+ [extracellular] + proline [cytosol] → glycine [cytosol] + Na+ [cytosol] + proline [extracellular]. transport of glycine and proline (cytosol to extracellular), encoded by (SLC3A2 and SLC7A6) or (SLC3A2 and SLC7A5). PMID 14770309, 14770310. MetaNetX MNXR105623.
- glycine [cytosol] + Na+ [extracellular] + proline [extracellular] → glycine [extracellular] + Na+ [cytosol] + proline [cytosol]. transport of glycine and proline (cytosol to extracellular), no gene assigned. PMID 14770309, 14770310. MetaNetX MNXR105744.
- glycine [extracellular] + Na+ [extracellular] + valine [cytosol] → glycine [cytosol] + Na+ [cytosol] + valine [extracellular]. transport of glycine and valine (cytosol to extracellular), encoded by (SLC3A2 and SLC7A6) or (SLC3A2 and SLC7A5). PMID 14770309, 14770310. MetaNetX MNXR105625.
- glycine [cytosol] + Na+ [extracellular] + valine [extracellular] → glycine [extracellular] + Na+ [cytosol] + valine [cytosol]. transport of glycine and valine (cytosol to extracellular), encoded by SLC3A2 and SLC7A6. PMID 14770309, 14770310. MetaNetX MNXR105769.
- glycine [extracellular] + Na+ [extracellular] + threonine [cytosol] → glycine [cytosol] + Na+ [cytosol] + threonine [extracellular]. transport of glycine and threonine (cytosol to extracellular), no gene assigned. PMID 14770309, 14770310. MetaNetX MNXR105626.
- glycine [cytosol] + Na+ [extracellular] + threonine [extracellular] → glycine [extracellular] + Na+ [cytosol] + threonine [cytosol]. transport of glycine and threonine (cytosol to extracellular), encoded by SLC3A2 and SLC7A6. PMID 14770309, 14770310. MetaNetX MNXR105784.
- glycine [extracellular] + homoserine [cytosol] + Na+ [extracellular] → glycine [cytosol] + homoserine [extracellular] + Na+ [cytosol]. transport of glycine and homoserine (cytosol to extracellular), encoded by SLC3A2 and SLC7A5. PMID 14770309, 14770310. MetaNetX MNXR105627.
- glycine [cytosol] + isoleucine [extracellular] + Na+ [extracellular] → glycine [extracellular] + isoleucine [cytosol] + Na+ [cytosol]. transport of glycine and isoleucine (cytosol to extracellular), encoded by SLC3A2 and SLC7A6. PMID 14770309, 14770310. MetaNetX MNXR105809.
- glycine [extracellular] + isoleucine [cytosol] + Na+ [extracellular] → glycine [cytosol] + isoleucine [extracellular] + Na+ [cytosol]. transport of glycine and isoleucine (cytosol to extracellular), encoded by (SLC3A2 and SLC7A6) or (SLC3A2 and SLC7A5). PMID 14770309, 14770310. MetaNetX MNXR105628.
- glycine [cytosol] + lysine [extracellular] → glycine [extracellular] + lysine [cytosol]. transport of glycine and lysine (cytosol to extracellular), encoded by SLC3A2 and SLC7A6. PMID 14770309, 14770310. MetaNetX MNXR105903.
- glycine [extracellular] + lysine [cytosol] + Na+ [extracellular] → glycine [cytosol] + lysine [extracellular] + Na+ [cytosol]. transport of glycine and lysine (cytosol to extracellular), encoded by SLC3A2 and SLC7A6. PMID 14770309, 14770310. MetaNetX MNXR105824.
- glycine [cytosol] + ornithine [extracellular] → glycine [extracellular] + ornithine [cytosol]. transport of glycine and ornithine (cytosol to extracellular), encoded by SLC3A2 and SLC7A6. PMID 14770309, 14770310. MetaNetX MNXR105935.
- glycine [extracellular] + Na+ [extracellular] + ornithine [cytosol] → glycine [cytosol] + Na+ [cytosol] + ornithine [extracellular]. transport of glycine and ornithine (cytosol to extracellular), encoded by SLC3A2 and SLC7A6. PMID 14770309, 14770310. MetaNetX MNXR105826.
- ornithine [extracellular] + serine [cytosol] → ornithine [cytosol] + serine [extracellular]. transport of ornithine and serine (cytosol to extracellular), encoded by SLC3A2 and SLC7A6. PMID 14770309, 14770310. MetaNetX MNXR105937.
- alanine [extracellular] + Na+ [extracellular] + ornithine [cytosol] → alanine [cytosol] + Na+ [cytosol] + ornithine [extracellular]. transport of alanine and ornithine (cytosol to extracellular), encoded by SLC3A2 and SLC7A6. PMID 14770309, 14770310. MetaNetX MNXR105831.
- methionine [cytosol] + ornithine [extracellular] → methionine [extracellular] + ornithine [cytosol]. transport of methionine and ornithine (cytosol to extracellular), encoded by SLC3A2 and SLC7A6. PMID 14770309, 14770310. MetaNetX MNXR105938.
- methionine [cytosol] + serine [extracellular] ⇌ methionine [extracellular] + serine [cytosol]. transport of methionine and serine (cytosol to extracellular), encoded by SLC3A2 and SLC7A5. PMID 14770309, 14770310. MetaNetX MNXR105539.
- methionine [cytosol] + tryptophan [extracellular] ⇌ methionine [extracellular] + tryptophan [cytosol]. transport of methionine and tryptophan (cytosol to extracellular), encoded by SLC3A2 and SLC7A5. PMID 14770309, 14770310. MetaNetX MNXR105551.
- methionine [cytosol] + phenylalanine [extracellular] ⇌ methionine [extracellular] + phenylalanine [cytosol]. transport of methionine and phenylalanine (cytosol to extracellular), encoded by SLC3A2 and SLC7A5. PMID 14770309, 14770310. MetaNetX MNXR105552.
- methionine [cytosol] + tyrosine [extracellular] ⇌ methionine [extracellular] + tyrosine [cytosol]. transport of methionine and tyrosine (cytosol to extracellular), encoded by SLC3A2 and SLC7A5. PMID 14770309, 14770310. MetaNetX MNXR105553.
- methionine [cytosol] + proline [extracellular] ⇌ methionine [extracellular] + proline [cytosol]. transport of methionine and proline (cytosol to extracellular), encoded by SLC3A2 and SLC7A5. PMID 14770309, 14770310. MetaNetX MNXR105555.
- methionine [cytosol] + valine [extracellular] ⇌ methionine [extracellular] + valine [cytosol]. transport of methionine and valine (cytosol to extracellular), encoded by SLC3A2 and SLC7A5. PMID 14770309, 14770310. MetaNetX MNXR105557.
- methionine [cytosol] + threonine [extracellular] ⇌ methionine [extracellular] + threonine [cytosol]. transport of methionine and threonine (cytosol to extracellular), encoded by SLC3A2 and SLC7A5. PMID 14770309, 14770310. MetaNetX MNXR105558.
- methionine [extracellular] + Na+ [extracellular] + serine [cytosol] → methionine [cytosol] + Na+ [cytosol] + serine [extracellular]. transport of methionine and serine (cytosol to extracellular), encoded by (SLC3A2 and SLC7A6) or (SLC3A2 and SLC7A5). PMID 14770309, 14770310. MetaNetX MNXR105662.
- methionine [cytosol] → methionine [mitochondria]. transport of methionine (cytosol to mitochondria), no gene assigned. PMID 911815, 12930836, 16288981. MetaNetX MNXR101493.
- methionine [cytosol] + Na+ [extracellular] + serine [extracellular] → methionine [extracellular] + Na+ [cytosol] + serine [cytosol]. transport of methionine and serine (cytosol to extracellular), encoded by SLC3A2 and SLC7A5. PMID 14770309, 14770310. MetaNetX MNXR105650.
- methionine [extracellular] + Na+ [extracellular] + tryptophan [cytosol] → methionine [cytosol] + Na+ [cytosol] + tryptophan [extracellular]. transport of methionine and tryptophan (cytosol to extracellular), encoded by SLC3A2 and SLC7A5. PMID 14770309, 14770310. MetaNetX MNXR105663.
- methionine [cytosol] + Na+ [extracellular] + tryptophan [extracellular] → methionine [extracellular] + Na+ [cytosol] + tryptophan [cytosol]. transport of methionine and tryptophan (cytosol to extracellular), encoded by SLC3A2 and SLC7A5. PMID 14770309, 14770310. MetaNetX MNXR105678.
- methionine [extracellular] + Na+ [extracellular] + phenylalanine [cytosol] → methionine [cytosol] + Na+ [cytosol] + phenylalanine [extracellular]. transport of methionine and phenylalanine (cytosol to extracellular), encoded by SLC3A2 and SLC7A5. PMID 14770309, 14770310. MetaNetX MNXR105664.
- methionine [cytosol] + Na+ [extracellular] + phenylalanine [extracellular] → methionine [extracellular] + Na+ [cytosol] + phenylalanine [cytosol]. transport of methionine and phenylalanine (cytosol to extracellular), no gene assigned. PMID 14770309, 14770310. MetaNetX MNXR105693.
- methionine [extracellular] + Na+ [extracellular] + tyrosine [cytosol] → methionine [cytosol] + Na+ [cytosol] + tyrosine [extracellular]. transport of methionine and tyrosine (cytosol to extracellular), encoded by SLC3A2 and SLC7A5. PMID 14770309, 14770310. MetaNetX MNXR105665.
- methionine [cytosol] + Na+ [extracellular] + tyrosine [extracellular] → methionine [extracellular] + Na+ [cytosol] + tyrosine [cytosol]. transport of methionine and tyrosine (cytosol to extracellular), no gene assigned. PMID 14770309, 14770310. MetaNetX MNXR105708.
- leucine [cytosol] + methionine [extracellular] + Na+ [extracellular] → leucine [extracellular] + methionine [cytosol] + Na+ [cytosol]. transport of leucine and methionine (cytosol to extracellular), encoded by SLC3A2 and SLC7A5. PMID 14770309, 14770310. MetaNetX MNXR105667.
- leucine [cytosol] + serine [extracellular] ⇌ leucine [extracellular] + serine [cytosol]. transport of leucine and serine (cytosol to extracellular), encoded by SLC3A2 and SLC7A5. PMID 14770309, 14770310. MetaNetX MNXR105544.
- leucine [cytosol] + tryptophan [extracellular] ⇌ leucine [extracellular] + tryptophan [cytosol]. transport of leucine and tryptophan (cytosol to extracellular), encoded by SLC3A2 and SLC7A5. PMID 14770309, 14770310. MetaNetX MNXR105564.
- leucine [cytosol] + phenylalanine [extracellular] ⇌ leucine [extracellular] + phenylalanine [cytosol]. transport of leucine and phenylalanine (cytosol to extracellular), encoded by SLC3A2 and SLC7A5. PMID 14770309, 14770310. MetaNetX MNXR101052.
- leucine [cytosol] + tyrosine [extracellular] ⇌ leucine [extracellular] + tyrosine [cytosol]. transport of leucine and tyrosine (cytosol to extracellular), encoded by SLC3A2 and SLC7A5. PMID 14770309, 14770310. MetaNetX MNXR105574.
- leucine [cytosol] + proline [extracellular] ⇌ leucine [extracellular] + proline [cytosol]. transport of leucine and proline (cytosol to extracellular), encoded by SLC3A2 and SLC7A5. PMID 14770309, 14770310. MetaNetX MNXR105588.
- leucine [cytosol] + valine [extracellular] ⇌ leucine [extracellular] + valine [cytosol]. transport of leucine and valine (cytosol to extracellular), encoded by SLC3A2 and SLC7A5. PMID 14770309, 14770310. MetaNetX MNXR105184.
- leucine [cytosol] + threonine [extracellular] ⇌ leucine [extracellular] + threonine [cytosol]. transport of leucine and threonine (cytosol to extracellular), encoded by SLC3A2 and SLC7A5. PMID 14770309, 14770310. MetaNetX MNXR105590.
- leucine [extracellular] + Na+ [extracellular] + serine [cytosol] → leucine [cytosol] + Na+ [cytosol] + serine [extracellular]. transport of leucine and serine (cytosol to extracellular), no gene assigned. PMID 14770309, 14770310. MetaNetX MNXR105732.
- leucine [cytosol] + Na+ [extracellular] + serine [extracellular] → leucine [extracellular] + Na+ [cytosol] + serine [cytosol]. transport of leucine and serine (cytosol to extracellular), encoded by SLC3A2 and SLC7A5. PMID 14770309, 14770310. MetaNetX MNXR105654.
- leucine [extracellular] + methionine [cytosol] + Na+ [extracellular] → leucine [cytosol] + methionine [extracellular] + Na+ [cytosol]. transport of leucine and methionine (cytosol to extracellular), encoded by SLC3A2 and SLC7A6. PMID 14770309, 14770310. MetaNetX MNXR105733.
- leucine [cytosol] + Na+ [extracellular] + tryptophan [extracellular] → leucine [extracellular] + Na+ [cytosol] + tryptophan [cytosol]. transport of leucine and tryptophan (cytosol to extracellular), encoded by (SLC3A2 and SLC7A6) or (SLC3A2 and SLC7A5). PMID 14770309, 14770310. MetaNetX MNXR105682.
- leucine [extracellular] + Na+ [extracellular] + tryptophan [cytosol] → leucine [cytosol] + Na+ [cytosol] + tryptophan [extracellular]. transport of leucine and tryptophan (cytosol to extracellular), encoded by SLC3A2 and SLC7A6. PMID 14770309, 14770310. MetaNetX MNXR105734.
- leucine [cytosol] + Na+ [extracellular] + phenylalanine [extracellular] → leucine [extracellular] + Na+ [cytosol] + phenylalanine [cytosol]. transport of leucine and phenylalanine (cytosol to extracellular), encoded by SLC3A2 and SLC7A6. PMID 14770309, 14770310. MetaNetX MNXR105697.
- leucine [extracellular] + Na+ [extracellular] + phenylalanine [cytosol] → leucine [cytosol] + Na+ [cytosol] + phenylalanine [extracellular]. transport of leucine and phenylalanine (cytosol to extracellular), encoded by SLC3A2 and SLC7A6. PMID 14770309, 14770310. MetaNetX MNXR105735.
- leucine [cytosol] + Na+ [extracellular] + tyrosine [extracellular] → leucine [extracellular] + Na+ [cytosol] + tyrosine [cytosol]. transport of leucine and tyrosine (cytosol to extracellular), no gene assigned. PMID 14770309, 14770310. MetaNetX MNXR105712.
- leucine [extracellular] + Na+ [extracellular] + tyrosine [cytosol] → leucine [cytosol] + Na+ [cytosol] + tyrosine [extracellular]. transport of leucine and tyrosine (cytosol to extracellular), no gene assigned. PMID 14770309, 14770310. MetaNetX MNXR105736.
- leucine [cytosol] + Na+ [extracellular] + valine [extracellular] → leucine [extracellular] + Na+ [cytosol] + valine [cytosol]. transport of leucine and valine (cytosol to extracellular), encoded by SLC3A2 and SLC7A6. PMID 14770309, 14770310. MetaNetX MNXR105778.
- leucine [extracellular] + Na+ [extracellular] + proline [cytosol] → leucine [cytosol] + Na+ [cytosol] + proline [extracellular]. transport of leucine and proline (cytosol to extracellular), no gene assigned. PMID 14770309, 14770310. MetaNetX MNXR105738.
- leucine [cytosol] + Na+ [extracellular] + threonine [extracellular] → leucine [extracellular] + Na+ [cytosol] + threonine [cytosol]. transport of leucine and threonine (cytosol to extracellular), encoded by SLC3A2 and SLC7A6. PMID 14770309, 14770310. MetaNetX MNXR105789.
- leucine [extracellular] + Na+ [extracellular] + valine [cytosol] → leucine [cytosol] + Na+ [cytosol] + valine [extracellular]. transport of leucine and valine (cytosol to extracellular), no gene assigned. PMID 14770309, 14770310. MetaNetX MNXR105740.
- leucine [cytosol] + lysine [extracellular] → leucine [extracellular] + lysine [cytosol]. transport of leucine and lysine (cytosol to extracellular), encoded by SLC3A2 and SLC7A6. PMID 14770309, 14770310. MetaNetX MNXR105912.
- leucine [extracellular] + Na+ [extracellular] + threonine [cytosol] → leucine [cytosol] + Na+ [cytosol] + threonine [extracellular]. transport of leucine and threonine (cytosol to extracellular), no gene assigned. PMID 14770309, 14770310. MetaNetX MNXR105741.
- leucine [cytosol] + ornithine [extracellular] → leucine [extracellular] + ornithine [cytosol]. transport of leucine and ornithine (cytosol to extracellular), encoded by SLC3A2 and SLC7A6. PMID 14770309, 14770310.
- homoserine [cytosol] + leucine [extracellular] + Na+ [extracellular] → homoserine [extracellular] + leucine [cytosol] + Na+ [cytosol]. transport of homoserine and leucine (cytosol to extracellular), no gene assigned. PMID 14770309, 14770310. MetaNetX MNXR105742.
- homoserine [extracellular] + Na+ [extracellular] + serine [cytosol] → homoserine [cytosol] + Na+ [cytosol] + serine [extracellular]. transport of homoserine and serine (cytosol to extracellular), no gene assigned. PMID 14770309, 14770310. MetaNetX MNXR105797.
- homoserine [cytosol] + Na+ [extracellular] + serine [extracellular] → homoserine [extracellular] + Na+ [cytosol] + serine [cytosol]. transport of homoserine and serine (cytosol to extracellular), encoded by SLC3A2 and SLC7A5. PMID 14770309, 14770310. MetaNetX MNXR105657.
- homoserine [extracellular] + Na+ [extracellular] + proline [cytosol] → homoserine [cytosol] + Na+ [cytosol] + proline [extracellular]. transport of homoserine and proline (cytosol to extracellular), no gene assigned. PMID 14770309, 14770310. MetaNetX MNXR105804.
- homoserine [cytosol] + methionine [extracellular] + Na+ [extracellular] → homoserine [extracellular] + methionine [cytosol] + Na+ [cytosol]. transport of homoserine and methionine (cytosol to extracellular), encoded by SLC3A2 and SLC7A5. PMID 14770309, 14770310. MetaNetX MNXR105672.
- asparagine [cytosol] + homoserine [extracellular] + Na+ [extracellular] → asparagine [extracellular] + homoserine [cytosol] + Na+ [cytosol]. transport of asparagine and homoserine (cytosol to extracellular), no gene assigned. PMID 14770309, 14770310. MetaNetX MNXR105805.
- homoserine [cytosol] + Na+ [extracellular] + tryptophan [extracellular] → homoserine [extracellular] + Na+ [cytosol] + tryptophan [cytosol]. transport of homoserine and tryptophan (cytosol to extracellular), encoded by SLC3A2 and SLC7A5. PMID 14770309, 14770310. MetaNetX MNXR105687.
- homoserine [extracellular] + Na+ [extracellular] + threonine [cytosol] → homoserine [cytosol] + Na+ [cytosol] + threonine [extracellular]. transport of homoserine and threonine (cytosol to extracellular), no gene assigned. PMID 14770309, 14770310. MetaNetX MNXR105807.
- homoserine [cytosol] + Na+ [extracellular] + phenylalanine [extracellular] → homoserine [extracellular] + Na+ [cytosol] + phenylalanine [cytosol]. transport of homoserine and phenylalanine (cytosol to extracellular), no gene assigned. PMID 14770309, 14770310. MetaNetX MNXR105702.
- homoserine [extracellular] + lysine [cytosol] + Na+ [extracellular] → homoserine [cytosol] + lysine [extracellular] + Na+ [cytosol]. transport of homoserine and lysine (cytosol to extracellular), encoded by SLC3A2 and SLC7A6. PMID 14770309, 14770310. MetaNetX MNXR105893.
- homoserine [cytosol] + Na+ [extracellular] + tyrosine [extracellular] → homoserine [extracellular] + Na+ [cytosol] + tyrosine [cytosol]. transport of homoserine and tyrosine (cytosol to extracellular), no gene assigned. PMID 14770309, 14770310. MetaNetX MNXR105717.
- homoserine [extracellular] + Na+ [extracellular] + ornithine [cytosol] → homoserine [cytosol] + Na+ [cytosol] + ornithine [extracellular]. transport of homoserine and ornithine (cytosol to extracellular), encoded by SLC3A2 and SLC7A6. PMID 14770309, 14770310. MetaNetX MNXR105895.
- homoserine [cytosol] + Na+ [extracellular] + proline [extracellular] → homoserine [extracellular] + Na+ [cytosol] + proline [cytosol]. transport of homoserine and proline (cytosol to extracellular), no gene assigned. PMID 14770309, 14770310. MetaNetX MNXR105757.
- histidine [cytosol] + homoserine [extracellular] + Na+ [extracellular] → histidine [extracellular] + homoserine [cytosol] + Na+ [cytosol]. transport of histidine and homoserine (cytosol to extracellular), encoded by SLC3A2 and SLC7A6. PMID 14770309, 14770310. MetaNetX MNXR105896.
- histidine [extracellular] + serine [cytosol] → histidine [cytosol] + serine [extracellular]. transport of histidine and serine (cytosol to extracellular), encoded by SLC3A2 and SLC7A6. PMID 14770309, 14770310. MetaNetX MNXR105952.
- glycine [extracellular] + histidine [cytosol] + Na+ [extracellular] → glycine [cytosol] + histidine [extracellular] + Na+ [cytosol]. transport of glycine and histidine (cytosol to extracellular), encoded by SLC3A2 and SLC7A6. PMID 14770309, 14770310. MetaNetX MNXR105827.
- histidine [extracellular] + methionine [cytosol] → histidine [cytosol] + methionine [extracellular]. transport of histidine and methionine (cytosol to extracellular), encoded by SLC3A2 and SLC7A6. PMID 14770309, 14770310. MetaNetX MNXR105953.
- alanine [extracellular] + histidine [cytosol] + Na+ [extracellular] → alanine [cytosol] + histidine [extracellular] + Na+ [cytosol]. transport of alanine and histidine (cytosol to extracellular), encoded by SLC3A2 and SLC7A6. PMID 14770309, 14770310. MetaNetX MNXR105832.
- histidine [extracellular] + tryptophan [cytosol] → histidine [cytosol] + tryptophan [extracellular]. transport of histidine and tryptophan (cytosol to extracellular), encoded by SLC3A2 and SLC7A6. PMID 14770309, 14770310. MetaNetX MNXR105954.
- glutamine [extracellular] + histidine [cytosol] + Na+ [extracellular] → glutamine [cytosol] + histidine [extracellular] + Na+ [cytosol]. transport of glutamine and histidine (cytosol to extracellular), encoded by SLC3A2 and SLC7A6. PMID 14770309, 14770310. MetaNetX MNXR105837.
- histidine [extracellular] + phenylalanine [cytosol] → histidine [cytosol] + phenylalanine [extracellular]. transport of histidine and phenylalanine (cytosol to extracellular), encoded by SLC3A2 and SLC7A6. PMID 14770309, 14770310. MetaNetX MNXR105955.
- histidine [cytosol] + Na+ [extracellular] + serine [extracellular] → histidine [extracellular] + Na+ [cytosol] + serine [cytosol]. transport of histidine and serine (cytosol to extracellular), encoded by SLC3A2 and SLC7A6. PMID 14770309, 14770310. MetaNetX MNXR105841.
- histidine [extracellular] + tyrosine [cytosol] → histidine [cytosol] + tyrosine [extracellular]. transport of histidine and tyrosine (cytosol to extracellular), encoded by SLC3A2 and SLC7A6. PMID 14770309, 14770310. MetaNetX MNXR105956.
- histidine [cytosol] + methionine [extracellular] + Na+ [extracellular] → histidine [extracellular] + methionine [cytosol] + Na+ [cytosol]. transport of histidine and methionine (cytosol to extracellular), encoded by SLC3A2 and SLC7A6. PMID 14770309, 14770310. MetaNetX MNXR105846.
- histidine [extracellular] + leucine [cytosol] → histidine [cytosol] + leucine [extracellular]. transport of histidine and leucine (cytosol to extracellular), encoded by SLC3A2 and SLC7A6. PMID 14770309, 14770310. MetaNetX MNXR105958.
- histidine [cytosol] + Na+ [extracellular] + tryptophan [extracellular] → histidine [extracellular] + Na+ [cytosol] + tryptophan [cytosol]. transport of histidine and tryptophan (cytosol to extracellular), encoded by SLC3A2 and SLC7A6. PMID 14770309, 14770310. MetaNetX MNXR105851.
- histidine [extracellular] + proline [cytosol] → histidine [cytosol] + proline [extracellular]. transport of histidine and proline (cytosol to extracellular), encoded by SLC3A2 and SLC7A6. PMID 14770309, 14770310. MetaNetX MNXR105959.
- histidine [cytosol] + Na+ [extracellular] + phenylalanine [extracellular] → histidine [extracellular] + Na+ [cytosol] + phenylalanine [cytosol]. transport of histidine and phenylalanine (cytosol to extracellular), encoded by SLC3A2 and SLC7A6. PMID 14770309, 14770310. MetaNetX MNXR105856.
- asparagine [cytosol] + histidine [extracellular] → asparagine [extracellular] + histidine [cytosol]. transport of asparagine and histidine (cytosol to extracellular), encoded by SLC3A2 and SLC7A6. PMID 14770309, 14770310. MetaNetX MNXR105960.
- histidine [cytosol] + Na+ [extracellular] + tyrosine [extracellular] → histidine [extracellular] + Na+ [cytosol] + tyrosine [cytosol]. transport of histidine and tyrosine (cytosol to extracellular), encoded by SLC3A2 and SLC7A6. PMID 14770309, 14770310. MetaNetX MNXR105861.
- histidine [extracellular] + valine [cytosol] → histidine [cytosol] + valine [extracellular]. transport of histidine and valine (cytosol to extracellular), encoded by SLC3A2 and SLC7A6. PMID 14770309, 14770310. MetaNetX MNXR105961.
- cysteine [extracellular] + histidine [cytosol] + Na+ [extracellular] → cysteine [cytosol] + histidine [extracellular] + Na+ [cytosol]. transport of cysteine and histidine (cytosol to extracellular), encoded by SLC3A2 and SLC7A6. PMID 14770309, 14770310. MetaNetX MNXR105866.
- histidine [extracellular] + threonine [cytosol] → histidine [cytosol] + threonine [extracellular]. transport of histidine and threonine (cytosol to extracellular), encoded by SLC3A2 and SLC7A6. PMID 14770309, 14770310. MetaNetX MNXR105962.
- histidine [cytosol] + leucine [extracellular] + Na+ [extracellular] → histidine [extracellular] + leucine [cytosol] + Na+ [cytosol]. transport of histidine and leucine (cytosol to extracellular), encoded by SLC3A2 and SLC7A6. PMID 14770309, 14770310. MetaNetX MNXR105871.
- histidine [extracellular] + homoserine [cytosol] → histidine [cytosol] + homoserine [extracellular]. transport of histidine and homoserine (cytosol to extracellular), encoded by SLC3A2 and SLC7A6. PMID 14770309, 14770310. MetaNetX MNXR105963.
- histidine [cytosol] + Na+ [extracellular] + proline [extracellular] → histidine [extracellular] + Na+ [cytosol] + proline [cytosol]. transport of histidine and proline (cytosol to extracellular), encoded by SLC3A2 and SLC7A6. PMID 14770309, 14770310. MetaNetX MNXR105876.
- histidine [extracellular] + isoleucine [cytosol] → histidine [cytosol] + isoleucine [extracellular]. transport of histidine and isoleucine (cytosol to extracellular), encoded by SLC3A2 and SLC7A6. PMID 14770309, 14770310. MetaNetX MNXR105964.
- histidine [cytosol] + Na+ [extracellular] + valine [extracellular] → histidine [extracellular] + Na+ [cytosol] + valine [cytosol]. transport of histidine and valine (cytosol to extracellular), encoded by SLC3A2 and SLC7A6. PMID 14770309, 14770310. MetaNetX MNXR105886.
- chloride [extracellular] + histidine [extracellular] + 2 Na+ [extracellular] → chloride [cytosol] + histidine [cytosol] + 2 Na+ [cytosol]. transport of chloride and histidine (cytosol to extracellular), encoded by SLC6A14.
- histidine [cytosol] + Na+ [extracellular] + threonine [extracellular] → histidine [extracellular] + Na+ [cytosol] + threonine [cytosol]. transport of histidine and threonine (cytosol to extracellular), encoded by SLC3A2 and SLC7A6. PMID 14770309, 14770310. MetaNetX MNXR105891.
- threonine [cytosol] → threonine [mitochondria]. transport of threonine (cytosol to mitochondria), no gene assigned. PMID 911815, 12930836, 16288981. MetaNetX MNXR104852.
- serine [cytosol] + threonine [extracellular] ⇌ serine [extracellular] + threonine [cytosol]. transport of serine and threonine (cytosol to extracellular), encoded by SLC3A2 and SLC7A5. PMID 14770309, 14770310. MetaNetX MNXR105548.
- serine [extracellular] → serine [cytosol]. transport of serine (cytosol to extracellular), encoded by (SLC3A2 and SLC7A8) or (SLC3A2 and SLC7A5) or (SLC3A2 and SLC7A10) or SLC36A1 or SLC43A1 or SLC7A7. PMID 12930836, 16288981, 911815, 10049700, 10574970, 11389679, 11557028, 11564694, 12824232, 14574404. MetaNetX MNXR104354.
- serine [cytosol] → serine [mitochondria]. transport of serine (cytosol to mitochondria), encoded by SFXN1 or SFXN3. PMID 30442778. MetaNetX MNXR104354.
- serine [cytosol] + tryptophan [extracellular] ⇌ serine [extracellular] + tryptophan [cytosol]. transport of serine and tryptophan (cytosol to extracellular), encoded by SLC3A2 and SLC7A5. PMID 14770309, 14770310. MetaNetX MNXR105540.
- phenylalanine [cytosol] + serine [extracellular] ⇌ phenylalanine [extracellular] + serine [cytosol]. transport of phenylalanine and serine (cytosol to extracellular), encoded by SLC3A2 and SLC7A5. PMID 14770309, 14770310. MetaNetX MNXR105541.
- phenylalanine [cytosol] + tryptophan [extracellular] ⇌ phenylalanine [extracellular] + tryptophan [cytosol]. transport of phenylalanine and tryptophan (cytosol to extracellular), encoded by SLC3A2 and SLC7A5. PMID 14770309, 14770310. MetaNetX MNXR105561.
- phenylalanine [cytosol] + tyrosine [extracellular] ⇌ phenylalanine [extracellular] + tyrosine [cytosol]. transport of phenylalanine and tyrosine (cytosol to extracellular), encoded by SLC3A2 and SLC7A5. PMID 14770309, 14770310. MetaNetX MNXR104997.
- phenylalanine [cytosol] + proline [extracellular] ⇌ phenylalanine [extracellular] + proline [cytosol]. transport of phenylalanine and proline (cytosol to extracellular), encoded by SLC3A2 and SLC7A5. PMID 14770309, 14770310. MetaNetX MNXR105571.
- phenylalanine [cytosol] + valine [extracellular] ⇌ phenylalanine [extracellular] + valine [cytosol]. transport of phenylalanine and valine (cytosol to extracellular), encoded by SLC3A2 and SLC7A5. PMID 14770309, 14770310. MetaNetX MNXR105185.
- phenylalanine [cytosol] + threonine [extracellular] ⇌ phenylalanine [extracellular] + threonine [cytosol]. transport of phenylalanine and threonine (cytosol to extracellular), encoded by SLC3A2 and SLC7A5. PMID 14770309, 14770310. MetaNetX MNXR104844.
- Na+ [extracellular] + phenylalanine [extracellular] + serine [cytosol] → Na+ [cytosol] + phenylalanine [cytosol] + serine [extracellular]. transport of phenylalanine and serine (cytosol to extracellular), no gene assigned. PMID 14770309, 14770310. MetaNetX MNXR105692.
- H+ [inner mitochondria] + phenylalanine [cytosol] → H+ [mitochondria] + phenylalanine [mitochondria]. transport of phenylalanine (cytosol to mitochondria), no gene assigned. MetaNetX MNXR102635.
- H+ [inner mitochondria] + phenylalanine [mitochondria] → H+ [mitochondria] + phenylalanine [cytosol]. transport of phenylalanine (cytosol to mitochondria), no gene assigned. MetaNetX MNXR105473.
- Na+ [extracellular] + phenylalanine [cytosol] + serine [extracellular] → Na+ [cytosol] + phenylalanine [extracellular] + serine [cytosol]. transport of phenylalanine and serine (cytosol to extracellular), encoded by SLC3A2 and SLC7A5. PMID 14770309, 14770310. MetaNetX MNXR105652.
- Na+ [extracellular] + phenylalanine [extracellular] + tryptophan [cytosol] → Na+ [cytosol] + phenylalanine [cytosol] + tryptophan [extracellular]. transport of phenylalanine and tryptophan (cytosol to extracellular), encoded by SLC3A2 and SLC7A6. PMID 14770309, 14770310. MetaNetX MNXR105694.
- Na+ [extracellular] + phenylalanine [cytosol] + tryptophan [extracellular] → Na+ [cytosol] + phenylalanine [extracellular] + tryptophan [cytosol]. transport of phenylalanine and tryptophan (cytosol to extracellular), encoded by SLC3A2 and SLC7A5. PMID 14770309, 14770310. MetaNetX MNXR105679.
- Na+ [extracellular] + phenylalanine [extracellular] + tyrosine [cytosol] → Na+ [cytosol] + phenylalanine [cytosol] + tyrosine [extracellular]. transport of phenylalanine and tyrosine (cytosol to extracellular), encoded by SLC3A2 and SLC7A6. PMID 14770309, 14770310. MetaNetX MNXR105695.
- Na+ [extracellular] + phenylalanine [cytosol] + tyrosine [extracellular] → Na+ [cytosol] + phenylalanine [extracellular] + tyrosine [cytosol]. transport of phenylalanine and tyrosine (cytosol to extracellular), no gene assigned. PMID 14770309, 14770310. MetaNetX MNXR105710.
- Na+ [extracellular] + phenylalanine [extracellular] + proline [cytosol] → Na+ [cytosol] + phenylalanine [cytosol] + proline [extracellular]. transport of phenylalanine and proline (cytosol to extracellular), no gene assigned. PMID 14770309, 14770310. MetaNetX MNXR105698.
- Na+ [extracellular] + phenylalanine [cytosol] + threonine [extracellular] → Na+ [cytosol] + phenylalanine [extracellular] + threonine [cytosol]. transport of phenylalanine and threonine (cytosol to extracellular), encoded by SLC3A2 and SLC7A6. PMID 14770309, 14770310. MetaNetX MNXR105787.
- Na+ [extracellular] + phenylalanine [extracellular] + valine [cytosol] → Na+ [cytosol] + phenylalanine [cytosol] + valine [extracellular]. transport of phenylalanine and valine (cytosol to extracellular), no gene assigned. PMID 14770309, 14770310. MetaNetX MNXR105700.
- lysine [extracellular] + phenylalanine [cytosol] → lysine [cytosol] + phenylalanine [extracellular]. transport of lysine and phenylalanine (cytosol to extracellular), encoded by SLC3A2 and SLC7A6. PMID 14770309, 14770310. MetaNetX MNXR105909.
- lysine [cytosol] + methionine [extracellular] + Na+ [extracellular] → lysine [extracellular] + methionine [cytosol] + Na+ [cytosol]. transport of lysine and methionine (cytosol to extracellular), encoded by SLC3A2 and SLC7A6. PMID 14770309, 14770310. MetaNetX MNXR105843.
- lysine [extracellular] + serine [cytosol] → lysine [cytosol] + serine [extracellular]. transport of lysine and serine (cytosol to extracellular), encoded by SLC3A2 and SLC7A6. PMID 14770309, 14770310. MetaNetX MNXR105906.
- lysine [cytosol] + Na+ [extracellular] + tryptophan [extracellular] → lysine [extracellular] + Na+ [cytosol] + tryptophan [cytosol]. transport of lysine and tryptophan (cytosol to extracellular), encoded by SLC3A2 and SLC7A6. PMID 14770309, 14770310. MetaNetX MNXR105848.
- lysine [extracellular] + methionine [cytosol] → lysine [cytosol] + methionine [extracellular]. transport of lysine and methionine (cytosol to extracellular), encoded by SLC3A2 and SLC7A6. PMID 14770309, 14770310. MetaNetX MNXR105907.
- lysine [cytosol] + Na+ [extracellular] + phenylalanine [extracellular] → lysine [extracellular] + Na+ [cytosol] + phenylalanine [cytosol]. transport of lysine and phenylalanine (cytosol to extracellular), encoded by SLC3A2 and SLC7A6. PMID 14770309, 14770310. MetaNetX MNXR105853.
- lysine [extracellular] + tryptophan [cytosol] → lysine [cytosol] + tryptophan [extracellular]. transport of lysine and tryptophan (cytosol to extracellular), encoded by SLC3A2 and SLC7A6. PMID 14770309, 14770310. MetaNetX MNXR105908.
- lysine [cytosol] + Na+ [extracellular] + tyrosine [extracellular] → lysine [extracellular] + Na+ [cytosol] + tyrosine [cytosol]. transport of lysine and tyrosine (cytosol to extracellular), encoded by SLC3A2 and SLC7A6. PMID 14770309, 14770310. MetaNetX MNXR105858.
- lysine [extracellular] + tyrosine [cytosol] → lysine [cytosol] + tyrosine [extracellular]. transport of lysine and tyrosine (cytosol to extracellular), encoded by SLC3A2 and SLC7A6. PMID 14770309, 14770310. MetaNetX MNXR105910.